One subsystem of AGORA2 Enterococcus faecalis TR197, a genome-scale metabolic model of Enterococcus faecalis TR197, version 2.01: 3 reactions and 2 genes.

reaction | equation | compartment | EC | gene rule | PMID
Phosphoglycolate Phosphatase | 2-phosphonatoglycolate(3-) + H2O → glycolate + phosphate | cytosol | 3.1.3.18 | WOK_RS18505 | -
tartronate semialdehyde reductase irreversible | 2-Hydroxy-3-oxopropanoate + H+ + NADH → D-glycerate + NAD+ | cytosol | - | WOK_RS18355 | -
tartronate semialdehyde reductase, NADP | 2-Hydroxy-3-oxopropanoate + H+ + NADPH ⇌ D-glycerate + NADP+ | cytosol | 1.1.1.60 | WOK_RS18355 | -

Genes: WOK_RS18505, WOK_RS18355

Subsystem: Glyoxylate and dicarboxylate metabolism